One subsystem of AGORA2 Bifidobacterium dentium ATCC 27679, a genome-scale metabolic model of Bifidobacterium dentium ATCC 27679, version 2.01: 7 reactions and 21 genes.

1. UDP-apiose:apigenin 7-O-beta-D-glucoside 2-O-beta-D-apiofuranosyltransferase
   Apigenin 7-O-beta-D-glucoside + UDP-apiose <=> Apigenin 7-O-[beta-D-apiosyl-(1->2)-beta-D-glucoside] + H+ + UDP  (cytosol)
   Genes: HMPREF0168_RS09085

2. arabinotriose arabinosidase, EC 3.2.1.55
   Arabinotriose + 2 H2O => 3 L-arabinose  (extracellular space)
   Genes: WP_003841143.1 or WP_003842809.1 or HMPREF0168_RS10275

3. a-galactosidase (stachyose), EC 3.2.1.22
   H2O + Stachyose <=> D-Galactose + Raffinose  (cytosol)
   Genes: WP_034255789.1 or WP_003842605.1 or HMPREF0168_RS08270 or WP_003843212.1 or WP_003842906.1 or HMPREF0168_RS08720 or HMPREF0168_RS06980 or WP_003843076.1 or HMPREF0168_RS09590 or HMPREF0168_RS06985 or WP_034255868.1 or HMPREF0168_RS10230

4. Raffinose galactohydrolase, EC 3.2.1.22
   H2O + Raffinose => D-Galactose + Sucrose  (cytosol)
   Genes: HMPREF0168_RS06985 or HMPREF0168_RS10230 or WP_034255868.1 or HMPREF0168_RS06980 or HMPREF0168_RS09590 or WP_003843076.1 or WP_003842906.1 or WP_003843212.1 or HMPREF0168_RS08720 or WP_003842605.1 or WP_034255789.1 or HMPREF0168_RS08270

5. sucrose hydrolyzing enzyme, EC 3.2.1.26
   H2O + Sucrose => D-Fructose + D-glucose  (cytosol)
   Genes: HMPREF0168_RS09640 or (HMPREF0168_RS10020 or WP_003843165.1)

6. raffinose hydrolyzing enzyme, EC 3.2.1.26
   H2O + Raffinose => D-Fructose + Melibiose  (cytosol)
   Genes: HMPREF0168_RS01460 or HMPREF0168_RS09885

7. a-galactosidase (melibiose), EC 3.2.1.22
   H2O + Melibiose => D-Galactose + D-glucose  (cytosol)
   Genes: WP_034255868.1 or HMPREF0168_RS10230 or HMPREF0168_RS06985 or WP_003843076.1 or HMPREF0168_RS09590 or HMPREF0168_RS06980 or HMPREF0168_RS08720 or WP_003843212.1 or WP_003842906.1 or HMPREF0168_RS08270 or WP_034255789.1 or WP_003842605.1

Genes: HMPREF0168_RS09085, WP_003841143.1, WP_003842809.1, HMPREF0168_RS10275, WP_034255868.1, HMPREF0168_RS10230, HMPREF0168_RS06985, WP_003843076.1, HMPREF0168_RS09590, HMPREF0168_RS06980, HMPREF0168_RS08720, WP_003843212.1, WP_003842906.1, HMPREF0168_RS08270, WP_034255789.1, WP_003842605.1, HMPREF0168_RS01460, HMPREF0168_RS09885, HMPREF0168_RS09640, HMPREF0168_RS10020, WP_003843165.1

Subsystem: Plant polysaccharide degradation